AGORA2 Streptococcus pneumoniae MNZ11b: genome-scale metabolic model of Streptococcus pneumoniae MNZ11b (version 2.01)
AGORA2 reconstructs the metabolism of human-associated microbes: drafts from KBase/ModelSEED refined with the DEMETER pipeline (Heinken et al. 2023, PMID 36658342).

The model has 1099 reactions, 946 metabolites and 634 genes. Metabolites by compartment: cytosol 802, extracellular space 144.

Subsystems (reactions, genes):
- Exchange/demand reaction: 157, 109
- Transport, extracellular: 141, 119
- Glycerophospholipid metabolism: 123, 15
- Fatty acid synthesis: 92, 3
- Nucleotide interconversion: 53, 24
- Cell wall biosynthesis: 51, 20
- Glycolysis/gluconeogenesis: 30, 29
- Folate metabolism: 23, 17
- Valine, leucine, and isoleucine metabolism: 22, 13
- Pyrimidine synthesis: 22, 15
- Ubiquinone and other terpenoid-quinone biosynthesis: 21, 1
- Methionine and cysteine metabolism: 20, 21
- Starch and sucrose metabolism: 19, 7
- Peptide metabolism: 18, 2
- Pentose phosphate pathway: 18, 16
- Pyruvate metabolism: 15, 18
- Arginine and proline metabolism: 13, 9
- Aminosugar metabolism: 13, 17
- Glycine, serine, alanine, and threonine metabolism: 12, 10
- Vitamin B12 metabolism: 11, 1
- Purine synthesis: 11, 10
- Vitamin B2 metabolism: 11, 9
- Phenylalanine metabolism: 11, 13
- NAD metabolism: 11, 9
- Galactose metabolism: 10, 11
- CoA synthesis: 9, 9
- Alanine and aspartate metabolism: 9, 12
- Terpenoid backbone biosynthesis: 9, 1
- Thiamine metabolism: 9, 12
- Lysine metabolism: 8, 7
- Tryptophan metabolism: 8, 11
- Plant polysaccharide degradation: 8, 2
- Purine catabolism: 7, 6
- Heme synthesis: 7, 2
- Pyrimidine catabolism: 7, 8
- Pentose and glucuronate interconversions: 6, 4
- Glutamate metabolism: 6, 5
- Fructose and mannose metabolism: 6, 7
- Glutathione metabolism: 5, 3
- Drug metabolism: 5, 5
- Squalene and cholesterol synthesis: 5, 5
- Vitamin B6 metabolism: 4, 5
- Nucleotide salvage pathway: 4, 4
- Reactions with no subsystem: 4, 5
- Urea cycle: 4, 2
- Tetrahydrobiopterin metabolism: 3, 2
- Cholesterol metabolism: 3, 2
- Hyaluronan metabolism: 3, 0
- Inositol phosphate metabolism: 3, 1
- Propanoate metabolism: 3, 4
- Tyrosine metabolism: 3, 5
- Butanoate metabolism: 2, 5
- Fatty acid oxidation: 2, 3
- Citric acid cycle: 2, 0
- tRNA Charging: 2, 1
- ROS detoxification: 2, 2
- Benzoate degradation: 1, 1
- Ascorbate and aldarate metabolism: 1, 1
- Biotin metabolism: 1, 3
- Lipopolysaccharide biosynthesis: 1, 1
- Miscellaneous: 1, 1
- Biosynthesis of siderophore group nonribosomal peptides: 1, 1
- Glyoxylate and dicarboxylate metabolism: 1, 1
- Oxidative phosphorylation: 1, 1
- Lipoate metabolism: 1, 1
- Others: 1, 2
- Sulfur metabolism: 1, 2
- Methane metabolism: 1, 0
- Unassigned: 1, 2